649756.0 (lanl/friendlyNets): D-Glutamine and D-glutamate metabolism
Organism: Anaerostipes hadrus
3 reactions and 3 genes.
The model file names no subsystems; reactions are grouped by the subsystem or pathway that their identifiers have in BiGG, VMH, KEGG or MetaCyc, so a group may be only a fragment of its pathway.

1. UDP-N-acetylmuramate:L-alanine ligase (ADP-forming) (rxn02286_c0), EC 6.3.2.8
   UDP-MurNAc + ATP + L-Alanine -> UDP-N-acetylmuramoyl-L-alanine + ADP + Phosphate + H+  (cytosol)
   Genes: CBL38792.1

2. UDP-N-acetylmuramoyl-L-alanine:D-glutamate ligase(ADP-forming) (rxn02008_c0), EC 6.3.2.9
   D-Glutamate + ATP + UDP-N-acetylmuramoyl-L-alanine -> ADP + Phosphate + H+ + UDP-N-acetylmuramoyl-L-alanyl-D-glutamate  (cytosol)
   Genes: CBL38001.1

3. glutamate racemase (rxn00193_c0), EC 5.1.1.3
   L-Glutamate <-> D-Glutamate  (cytosol)
   Genes: CBL37574.1